One subsystem of Path2Models BMID000000141990, a genome-scale metabolic model of Rhodococcus erythropolis (strain PR4 / NBRC 100887): 15 reactions and 31 genes.
The model assigns no subsystems; reactions are grouped by the KEGG pathway of their KEGG reaction, so a group may be only a fragment of its pathway. Arrows are two-way because the pipeline did not curate directions.

reaction | equation | compartment | EC | gene rule | PMID
Acyl-[acyl-carrier-protein],hydrogen-donor:oxygen oxidoreductase | Oleoyl-[acyl-carrier protein] + 2 H2O + an oxidized electron acceptor <-> Octadecanoyl-[acyl-carrier protein] + AH2 + dioxygen | intracellular | 1.14.19.2 | RER_47900 | -
R07765 | H(+) + NADH(2-) + (2E)-Octadecenoyl-[acp] <-> Octadecanoyl-[acyl-carrier protein] + NAD(+) | intracellular | 1.3.1.93 | RER_38730 | -
steroyl-CoA,hydrogen-donor:oxygen oxidoreductase | 2 H(+) + 2 ferrocytochrome b5 + stearoyl-CoA(4-) + dioxygen <-> 2 ferricytochrome b5 + 2 H2O + oleoyl-CoA(4-) | intracellular | 1.14.19.1 | RER_47900 or MetaCyc_GHDE_2200_MONOMER or MetaCyc_GHDE_2201_MONOMER or MetaCyc_GHDE_3900_MONOMER or MetaCyc_GHDE_5153_MONOMER | -
Oleoyl-CoA hydrolase | H2O + oleoyl-CoA(4-) <-> H(+) + CoA + oleate | intracellular | 3.1.2.-, 3.1.2.2, 3.1.2.20 | RER_29120 or RER_29140 or RER_33450 or RER_49110 | -
R07763 | H(+) + 3-Oxostearoyl-[acp] + NADPH <-> 3-Hydroxyoctadecanoyl-[acp] + NADP(+) | intracellular | 1.1.1.100 | RER_08920 or RER_09570 or RER_11200 or RER_37170 or RER_46900 or RER_48420 or RER_49000 or RER_51740 or RER_52100 or RER_52930 or RER_54510 or RER_54860 or RER_38730 | -
R07764 | H2O + (2E)-Octadecenoyl-[acp] <-> 3-Hydroxyoctadecanoyl-[acp] | intracellular | 4.2.1.134 | RER_38730 | -
R07759 | H(+) + 3-oxooctadecanoyl-CoA(4-) + NADPH <-> 3-hydroxyoctadecanoyl-CoA(4-) + NADP(+) | intracellular | 1.1.1.-, 1.1.1.211, 1.1.1.330 | RER_08920 or RER_09570 or RER_11200 or RER_37170 or RER_46900 or RER_48420 or RER_49000 or RER_51740 or RER_52100 or RER_52930 or RER_54510 or RER_54860 | -
R07760 | H2O + trans-2-octadecenoyl-CoA(4-) <-> 3-hydroxyoctadecanoyl-CoA(4-) | intracellular | 4.2.1.-, 4.2.1.134, 4.2.1.17, 4.2.1.74 | - | -
R07762 | CO(2) + 3-Oxostearoyl-[acp] + holo-[acyl-carrier protein] <-> carboxyacetyl-[acyl-carrier protein] + palmitoyl-[acyl-carrier protein] | intracellular | 2.3.1.179, 2.3.1.199, 2.3.1.41 | RER_38730 | -
R07950 | FAD + (6Z,9Z,12Z,15Z,18Z)-Tetracosapentaenoyl-CoA <-> FADH2 + (2E,6Z,9Z,12Z,15Z,18Z)-Tetracosahexa-2,6,9,12,15,18-enoyl-CoA | intracellular | 1.3.3.6 | RER_16630 | -
R07951 | H2O + (2E,6Z,9Z,12Z,15Z,18Z)-Tetracosahexa-2,6,9,12,15,18-enoyl-CoA <-> (6Z,9Z,12Z,15Z,18Z)-3-Hydroxytetracosapenta-6,9,12,15,18-enoyl-CoA | intracellular | 4.2.1.- | RER_03810 | -
Stearoyl-CoA hydrolase | H2O + stearoyl-CoA(4-) <-> H(+) + CoA + stearate | intracellular | 3.1.2.2, 3.1.2.20 | RER_29120 or RER_29140 or RER_33450 or RER_49110 | -
Palmitoyl-CoA hydrolase | H2O + palmitoyl-CoA <-> H(+) + palmitate + CoA | intracellular | 3.1.2.2, 3.1.2.22 | RER_29120 or RER_29140 or RER_33450 or RER_49110 or RER_00850 or RER_01230 or RER_03730 or RER_35860 or RER_40330 or RER_40980 or RER_54990 | -
R07934 | FAD + (6Z,9Z,12Z,15Z,18Z,21Z)-Tetracosahexaenoyl-CoA <-> FADH2 + (2E,6Z,9Z,12Z,15Z,18Z,21Z)-Tetracosahepta-2,6,9,12,15,18,21-enoyl- CoA | intracellular | 1.3.3.6 | RER_16630 | -
R07935 | H2O + (2E,6Z,9Z,12Z,15Z,18Z,21Z)-Tetracosahepta-2,6,9,12,15,18,21-enoyl- CoA <-> (6Z,9Z,12Z,15Z,18Z,21Z)-3-Hydroxytetracosahexa-6,9,12,15,18,21- enoyl-CoA | intracellular | 4.2.1.-, 4.2.1.74 | RER_03810 | -

Subsystem: Biosynthesis of unsaturated fatty acids